BiGGr 374923_7: Reactions with no subsystem
Organism: Shigella flexneri 1a (genome 374923.7)
19 reactions and 41 genes.

reaction | equation | compartment | EC | gene rule | PMID
__Ecoli_panGEMs__R08991: cyclic bis(3'->5')diguanylate 3'-guanylylhydrolase | Ecoli_panGEMs__C16463 + H2O => pGpG(3-) | cytosol | - | ((((((((((((((IEOAGEKA_03014 and IEOAGEKA_03775) and IEOAGEKA_03776) and IEOAGEKA_02131) and IEOAGEKA_01921) and IEOAGEKA_01922) and IEOAGEKA_00749) and IEOAGEKA_00116) and IEOAGEKA_00117) and IEOAGEKA_00118) and IEOAGEKA_04191) and IEOAGEKA_03161) and IEOAGEKA_03162) and IEOAGEKA_03308) and IEOAGEKA_02653) and IEOAGEKA_01819 | -
__Ecoli_panGEMs__R00601: S-adenosyl-L-methionine:tRNA 5-(aminomethyl)-2-thiouridylate N-methyltransferase | Ecoli_panGEMs__C11478 + (S)-S-adenosyl-L-methionine => Ecoli_panGEMs__C04728 + S-adenosyl-L-homocysteine zwitterion | cytosol | - | IEOAGEKA_01984 | -
__Ecoli_panGEMs__R02961: S-adenosyl-L-methionine:adenine in DNA N6-methyltransferase | Ecoli_panGEMs__C00821 + (S)-S-adenosyl-L-methionine <=> Ecoli_panGEMs__C03391 + S-adenosyl-L-homocysteine zwitterion | cytosol | - | IEOAGEKA_04722 | -
__Ecoli_panGEMs__R10002: 6-carboxy-5,6,7,8-tetrahydropterin ammonia-lyase | Ecoli_panGEMs__cph4 => Ecoli_panGEMs__nh4 + 7-carboxylato-7-deazaguanine | cytosol | - | IEOAGEKA_01552 | -
__Ecoli_panGEMs__R00577: acyl-CoA:L-glutamine N-acyltransferase | Ecoli_panGEMs__acoa + L-glutamine => Ecoli_panGEMs__C02716 + coenzyme A(4-) | cytosol | - | IEOAGEKA_01483 | -
__Ecoli_panGEMs__R12635: N4-acetylcytidine amidohydrolase | Ecoli_panGEMs__C22293 + H2O => acetate + cytidine | cytosol | - | IEOAGEKA_01445 | -
__Ecoli_panGEMs__R04273: peptidylproline cis-trans-isomerase | Ecoli_panGEMs__C03798 => Ecoli_panGEMs__C03633 | cytosol | - | ((((IEOAGEKA_00946 and IEOAGEKA_00928) and IEOAGEKA_00431) and IEOAGEKA_04815) and IEOAGEKA_04626) and IEOAGEKA_04135 | -
__Ecoli_panGEMs__R00693: acetyl-CoA:L-phenylalanine N-acetyltransferase | acetyl-CoA(4-) + L-phenylalanine zwitterion => Ecoli_panGEMs__C03519 + coenzyme A(4-) | cytosol | - | IEOAGEKA_00846 | -
__Ecoli_panGEMs__R08224: selenophosphate:O-phospho-L-seryl-tRNASec selenium transferase | Ecoli_panGEMs__C16638 + Selenophosphate + H2O => Ecoli_panGEMs__sectrna + 2 phosphate | cytosol | - | IEOAGEKA_00672 | -
__Ecoli_panGEMs__R11202: [Wnt]-O-(9Z)-hexadec-9-enoyl-L-serine acylhydrolase | Ecoli_panGEMs__C21171 + H2O => Ecoli_panGEMs__C08362 + Ecoli_panGEMs__C21172 | cytosol | - | IEOAGEKA_04744 and IEOAGEKA_03972 | -
__Ecoli_panGEMs__R02030: CDP-diacylglycerol:phosphatidylglycerol diacylglycerolphosphotransferase (CMP-forming) | Ecoli_panGEMs__cdpdag_cho + Ecoli_panGEMs__pglyc_cho => Ecoli_panGEMs__clpn_cho + cytidine 5'-monophosphate(2-) | cytosol | - | IEOAGEKA_03435 | -
__Ecoli_panGEMs__GGCLUT2: glutathione gamma-glutamyl cyclotransferase (5-oxo-L-proline producing) | glutathionate(1-) => Ecoli_panGEMs__5oxpro + L-cysteinylglycine zwitterion | cytosol | - | IEOAGEKA_03235 | -
__Ecoli_panGEMs__R05790: 2-O-(alpha-D-mannosyl)-3-phosphoglycerate phosphohydrolase | Ecoli_panGEMs__C11516 + H2O => Ecoli_panGEMs__manglyc + phosphate | cytosol | - | IEOAGEKA_02434 and IEOAGEKA_02435 | -
__Ecoli_panGEMs__R01542: 2-dehydro-3-deoxy-D-gluconate:NAD+ 5-oxidoreductase | 2-dehydro-3-deoxy-D-gluconate + NAD(1-) => Ecoli_panGEMs__C04349 + hydron + NADH(2-) | cytosol | - | IEOAGEKA_04812 | -
__Ecoli_panGEMs__R10463: ATP:L-threonyl,HCO3- adenylyltransferase | Ecoli_panGEMs__h2co3 + ATP(4-) + hydron + L-threonine zwitterion => Ecoli_panGEMs__C20641 + H2O + diphosphate(3-) | cytosol | - | IEOAGEKA_00997 | -
__Ecoli_panGEMs__R10648: L-threonylcarbamoyladenylate:adenine37 in tRNA N6-L-threonylcarbamoyltransferase | Ecoli_panGEMs__C17324 + Ecoli_panGEMs__C20641 => Ecoli_panGEMs__C20751 + adenosine 5'-monophosphate(2-) | cytosol | - | IEOAGEKA_01225 | -
__Ecoli_panGEMs__R02560: trimethylamine:cytochrome c oxidoreductase | 2 Ecoli_panGEMs__ficytc + H2O + trimethylammonium <=> 2 Ecoli_panGEMs__focytcc553 + 2 hydron + trimethylamine N-oxide | cytosol | - | IEOAGEKA_03546 | -
__Ecoli_panGEMs__CCP: ferrocytochrome-c:hydrogen-peroxide oxidoreductase | 2 Ecoli_panGEMs__focytcc553 + Ecoli_panGEMs__h2o2 => 2 Ecoli_panGEMs__ficytc + 2 H2O | cytosol | - | IEOAGEKA_00711 | -
ICHORS:3: isochorismate synthase | chorismate(2-) <=> isochorismate(2-) | cytosol | - | IEOAGEKA_04091 | -